One subsystem of gimme_rna_output (diCenzo-GC/Tn-Core), a genome-scale metabolic model of an organism or community that the file does not name: 18 reactions and 17 genes.
The model file names no subsystems; reactions are grouped by the subsystem or pathway that their identifiers have in BiGG, VMH, KEGG or MetaCyc, so a group may be only a fragment of its pathway.

reaction | equation | compartment | EC | gene rule | PMID
Phosphoenolpyruvate:D-erythrose-4-phosphate | H2O + Phosphoenolpyruvate + D-Erythrose4-phosphate => H+ + Phosphate + DAHP | cytosol | 2.5.1.54, 4.1.2.15 | smc00155 | -
2-Dehydro-3-deoxy-D-arabino-heptonate 7-phosphate phosphate-lyase | DAHP => H+ + Phosphate + 5-Dehydroquinate | cytosol | 4.2.3.4 | smc00696 | -
3-Dehydroquinate hydro-lyase | 5-Dehydroquinate => H2O + 3-Dehydroshikimate | cytosol | 4.2.1.10 | smc01343 | -
Shikimate:NADP+ 5-oxidoreductase | NADP + Shikimate <=> H+ + NADPH + 3-Dehydroshikimate | cytosol | 1.1.1.25, 1.1.1.282 | smc02791 or smb20037 | -
ATP:shikimate 3-phosphotransferase | ATP + Shikimate <=> ADP + 3-phosphoshikimate | cytosol | 2.7.1.71 | smc00695 | -
Phosphoenolpyruvate:3-phosphoshikimate | Phosphoenolpyruvate + 3-phosphoshikimate => H+ + Phosphate + 5-O--1-Carboxyvinyl-3-phosphoshikimate | cytosol | 2.5.1.19 | smc00333 | -
5-O-(1-Carboxyvinyl)-3-phosphoshikimate phosphate-lyase | 5-O--1-Carboxyvinyl-3-phosphoshikimate => H+ + Phosphate + Chorismate | cytosol | 4.2.3.5 | smc00007 | -
Chorismate pyruvate-lyase (amino-accepting) | NH3 + Chorismate => H+ + H2O + Pyruvate + Anthranilate | cytosol | 4.1.3.27 | smc02725 and smc02725 | -
N-(5-Phospho-D-ribosyl)anthranilate:pyrophosphate | PRPP + Anthranilate => PPi + N-5-phosphoribosyl-anthranilate | cytosol | 2.4.2.18 | smc00235 | -
N-(5-Phospho-beta-D-ribosyl)anthranilate ketol-isomerase | N-5-phosphoribosyl-anthranilate <=> 1-(2-carboxyphenylamino)-1-deoxyribulose 5-phosphate | cytosol | 5.3.1.24 | smc02767 | -
1-(2-Carboxyphenylamino)-1-deoxy-D-ribulose-5-phosphate | H+ + 1-(2-carboxyphenylamino)-1-deoxyribulose 5-phosphate => CO2 + H2O + Indoleglycerol phosphate | cytosol | 4.1.1.48 | smc00236 | -
(1S,2R)-1-C-(indol-3-yl)glycerol 3-phosphate | Indoleglycerol phosphate <=> Glyceraldehyde3-phosphate + indol | cytosol | 4.1.2.8, 4.2.1.20 | smc02765 and smc02766 | -
L-Serine hydro-lyase (adding indoleglycerol-phosphate) | L-Serine + indol => H2O + L-Tryptophan | cytosol | 4.2.1.122, 4.2.1.20 | smc02765 and smc02766 | -
Chorismate pyruvate-lyase (amino-accepting) | L-Glutamine + Chorismate => H+ + L-Glutamate + Pyruvate + Anthranilate | cytosol | 4.1.3.27 | smc02725 and smc02725 | -
Chorismate pyruvatemutase | Chorismate => Prephenate | cytosol | 5.4.99.5 | smc03858 | -
Prephenate hydro-lyase (decarboxylating) | H+ + Prephenate => CO2 + H2O + Phenylpyruvate | cytosol | 4.2.1.51, 4.2.1.91 | smc02899 | -
Prephenate:NADP+ oxidoreductase(decarboxylating) | NADP + Prephenate => CO2 + NADPH + p-hydroxyphenylpyruvate | cytosol | 1.3.1.13 | smc00711 | -
Prephenate:NAD+ oxidoreductase(decarboxylating) | NAD + Prephenate => CO2 + NADH + p-hydroxyphenylpyruvate | cytosol | 1.3.1.12 | smc00711 | -

Genes: smc00696, smc00155, smc02765, smc02766, smc00236, smc01343, smc02899, smc02725, smc00007, smc00333, smc00711, smc00695, smc02767, smc02791, smb20037, smc00235, smc03858

Subsystem: Phenylalanine, tyrosine and tryptophan biosynthesis